Cardiolipin Biosynthesis CL(22:5(4Z,7Z,10Z,13Z,16Z)/22:5(7Z,10Z,13Z,16Z,19Z)/16:0/16:0) (SMP0255182)

Organism: Homo sapiens
Category: Metabolite Pathway / Metabolic

Description:
Cardiolipin (CL) is an important component of the inner mitochondrial membrane where it constitutes about 20% of the total lipid composition. It is essential for the optimal function of numerous enzymes that are involved in mitochondrial energy metabolism (Wikipedia). Cardiolipin biosynthesis occurs mainly in the mitochondria, but there also exists an alternative synthesis route for CDP-diacylglycerol that takes place in the endoplasmic reticulum. This second route may supplement this pathway. All membrane-localized enzymes are coloured dark green in the image. First, dihydroxyacetone phosphate (or glycerone phosphate) from glycolysis is used by the cytosolic enzyme glycerol-3-phosphate dehydrogenase [NAD(+)] to synthesize sn-glycerol 3-phosphate. Second, the mitochondrial outer membrane enzyme glycerol-3-phosphate acyltransferase esterifies an acyl-group to the sn-1 position of sn-glycerol 3-phosphate to form 1-acyl-sn-glycerol 3-phosphate (lysophosphatidic acid or LPA). Third, the enzyme 1-acyl-sn-glycerol-3-phosphate acyltransferase converts LPA into phosphatidic acid (PA or 1,2-diacyl-sn-glycerol 3-phosphate) by esterifying an acyl-group to the sn-2 position of the glycerol backbone. PA is then transferred to the inner mitochondrial membrane to continue cardiolipin synthesis. Fourth, magnesium-dependent phosphatidate cytidylyltransferase catalyzes the conversion of PA into CDP-diacylglycerol. Fifth, CDP-diacylglycerol--glycerol-3-phosphate 3-phosphatidyltransferase synthesizes phosphatidylglycerophosphate (PGP). Sixth, phosphatidylglycerophosphatase and protein-tyrosine phosphatase dephosphorylates PGP to form phosphatidylglycerol (PG). Last, cardiolipin synthase catalyzes the synthesis of cardiolipin by transferring a phosphatidyl group from a second CDP-diacylglycerol to PG. It requires a divalent metal cation cofactor.

References:
PMID 16678169, PMID 21173190, PMID 22409430, PMID 18238778, PMID 24549054, PMID 7772607, PMID 14702039, PMID 17974005